universe_gramneg (cdanielmachado/carveme): Nucleotide Salvage Pathway
Organism: an organism or community that the file does not name
152 reactions.
The model file names no subsystems; reactions are grouped by the subsystem or pathway that their identifiers have in BiGG, VMH, KEGG or MetaCyc, so a group may be only a fragment of its pathway.

1. 2',3'-cyclic-nucleotide phosphodiesterase (UMP) (periplasm), EC 3.1.4.16
   2',3'-Cyclic UMP + H2O → 3 UMP + H+  (periplasm)

2. 3'-nucleotidase (UMP) (periplasm), EC 3.1.3.6
   3 UMP + H2O → Phosphate + Uridine  (periplasm)

3. 2',3'-cyclic-nucleotide phosphodiesterase (CMP) (periplasm), EC 3.1.4.16
   2',3'-Cyclic CMP + H2O → 3 CMP + H+  (periplasm)

4. 3'-nucleotidase (CMP) (periplasm), EC 3.1.3.6
   3 CMP + H2O → Cytidine + Phosphate  (periplasm)

5. 2',3'-cyclic-nucleotide phosphodiesterase (AMP) (periplasm), EC 3.1.4.16
   2',3'-Cyclic AMP + H2O → 3 AMP + H+  (periplasm)

6. 3'-nucleotidase (AMP) (periplasm), EC 3.1.3.6
   3 AMP + H2O → Adenosine + Phosphate  (periplasm)

7. 2',3'-cyclic-nucleotide phosphodiesterase (GMP) (periplasm), EC 3.1.4.16
   2',3'-Cyclic GMP + H2O → Guanosine 3 phosphate + H+  (periplasm)

8. 3'-nucleotidase (GMP) (periplasm), EC 3.1.3.6
   Guanosine 3 phosphate + H2O → Guanosine + Phosphate  (periplasm)

9. Adenylate kinase, EC 2.7.4.3
   AMP + ATP ⇌ 2 ADP  (cytosol)

10. Adentylate kinase (GTP), EC 2.7.4.10, 2.7.4.4
   AMP + GTP ⇌ ADP + GDP  (cytosol)

11. Adenylate cyclase, EC 4.6.1.1
   ATP → CAMP + Diphosphate  (cytosol)

12. 3',5'-cyclic-nucleotide phosphodiesterase, EC 3.1.4.17, 3.1.4.53
   CAMP + H2O → AMP + H+  (cytosol)

13. ADPribose diphosphatase, EC 3.6.1.13
   ADPribose + H2O → AMP + 2 H+ + Alpha-D-Ribose 5-phosphate  (cytosol)

14. AMP nucleosidase, EC 3.2.2.4
   AMP + H2O → Adenine + Alpha-D-Ribose 5-phosphate  (cytosol)

15. Adenine deaminase, EC 3.5.4.2
   Adenine + H2O + H+ → Hypoxanthine + Ammonium  (cytosol)

16. Hypoxanthine dehydrogenase, EC 1.17.1.4
   H2O + Hypoxanthine + NAD+ → H+ + NADH + Xanthine  (cytosol)

17. Purine-nucleoside phosphorylase (Xanthosine), EC 2.4.2.-, 2.4.2.1
   Phosphate + Xanthosine ⇌ Alpha-D-Ribose 1-phosphate + Xanthine  (cytosol)

18. Purine-nucleoside phosphorylase (Adenosine), EC 2.4.2.1
   Adenosine + Phosphate ⇌ Adenine + Alpha-D-Ribose 1-phosphate  (cytosol)

19. Adenine phosphoribosyltransferase, EC 2.4.2.7, 2.4.2.8
   Adenine + 5-Phospho-alpha-D-ribose 1-diphosphate → AMP + Diphosphate  (cytosol)

20. Purine-nucleoside phosphorylase (Deoxyadenosine), EC 2.4.2.1
   Deoxyadenosine + Phosphate ⇌ 2-Deoxy-D-ribose 1-phosphate + Adenine  (cytosol)

21. Deoxyuridine phosphorylase, EC 2.4.2.1, 2.4.2.2, 2.4.2.3, 2.4.2.4
   Deoxyuridine + Phosphate ⇌ 2-Deoxy-D-ribose 1-phosphate + Uracil  (cytosol)

22. Purine-nucleoside phosphorylase (Deoxyguanosine), EC 2.4.2.1, 2.4.2.4
   Deoxyguanosine + Phosphate ⇌ 2-Deoxy-D-ribose 1-phosphate + Guanine  (cytosol)

23. Purine-nucleoside phosphorylase (Deoxyinosine), EC 2.4.2.1, 2.4.2.4
   Deoxyinosine + Phosphate ⇌ 2-Deoxy-D-ribose 1-phosphate + Hypoxanthine  (cytosol)

24. Thymidine phosphorylase, EC 2.4.2.2, 2.4.2.4
   Phosphate + Thymidine ⇌ 2-Deoxy-D-ribose 1-phosphate + Thymine  (cytosol)

25. Hypoxanthine phosphoribosyltransferase (Hypoxanthine), EC 2.4.2.8
   Hypoxanthine + 5-Phospho-alpha-D-ribose 1-diphosphate → IMP + Diphosphate  (cytosol)

26. 5'-nucleotidase (IMP), EC 3.1.3.5, 3.1.3.99
   H2O + IMP → Inosine + Phosphate  (cytosol)

27. Inosine hydrolase, EC 3.2.2.1, 3.2.2.2, 3.2.2.8
   H2O + Inosine → Hypoxanthine + D-Ribose  (cytosol)

28. Purine-nucleoside phosphorylase (Inosine), EC 2.4.2.1, 2.4.2.15
   Inosine + Phosphate ⇌ Hypoxanthine + Alpha-D-Ribose 1-phosphate  (cytosol)

29. Purine-nucleoside phosphorylase (Guanosine), EC 2.4.2.1, 2.4.2.15
   Guanosine + Phosphate ⇌ Guanine + Alpha-D-Ribose 1-phosphate  (cytosol)

30. Guanine deaminase, EC 3.5.4.3
   Guanine + H2O + H+ → Ammonium + Xanthine  (cytosol)

31. Xanthine dehydrogenase, EC 1.17.1.4
   H2O + NAD+ + Xanthine → H+ + NADH + Urate  (cytosol)

32. Xanthine phosphoribosyltransferase, EC 2.4.2.22, 2.4.2.8
   5-Phospho-alpha-D-ribose 1-diphosphate + Xanthine → Diphosphate + Xanthosine 5'-phosphate  (cytosol)

33. 5'-nucleotidase (XMP), EC 3.1.3.5
   H2O + Xanthosine 5'-phosphate → Phosphate + Xanthosine  (cytosol)

34. Xanthosine hydrolase, EC 3.2.2.1
   H2O + Xanthosine → D-Ribose + Xanthine  (cytosol)

35. Guanine phosphoribosyltransferase, EC 2.4.2.22, 2.4.2.7, 2.4.2.8
   Guanine + 5-Phospho-alpha-D-ribose 1-diphosphate → GMP + Diphosphate  (cytosol)

36. Guanylate kinase (GMP:ATP), EC 2.7.4.8
   ATP + GMP ⇌ ADP + GDP  (cytosol)

37. 5'-nucleotidase (GMP), EC 3.1.3.5
   GMP + H2O → Guanosine + Phosphate  (cytosol)

38. Guanosine kinase, EC 2.7.1.73
   ATP + Guanosine → ADP + GMP + H+  (cytosol)

39. Pyrimidine-nucleoside phosphorylase (uracil), EC 2.4.2.2, 2.4.2.3
   Phosphate + Uridine ⇌ Alpha-D-Ribose 1-phosphate + Uracil  (cytosol)

40. Dihydrouracil dehydrogenase (NAD), EC 1.3.1.1
   5,6-dihydrouracil + NAD+ ⇌ H+ + NADH + Uracil  (cytosol)

41. Pyrimidine oxygenase
   H+ + NADH + O2 + Uracil → NAD+ + Ureidoacrylate peracid  (cytosol)

42. Peroxyureidoacrylate hydrolase, EC 3.5.1.110
   H2O + Ureidoacrylate peracid → Carbamate + H+ + Peroxyaminoacrylate  (cytosol)

43. Carbamate deaminase, EC 3.5.1.110, 4.2.1.104
   Carbamate + 2 H+ → CO2 + Ammonium  (cytosol)

44. Peroxyaminoacrylate reductase
   NADH + Peroxyaminoacrylate → 3-Aminoacrylate + H2O + NAD+  (cytosol)

45. 3-aminoacrylate hydrolase, EC 3.5.1.-
   3-Aminoacrylate + H2O + H+ → Malonate semialdehyde + Ammonium  (cytosol)

46. Uracil phosphoribosyltransferase, EC 2.4.2.9
   5-Phospho-alpha-D-ribose 1-diphosphate + Uracil → Diphosphate + UMP  (cytosol)

47. 5'-nucleotidase (UMP), EC 3.1.3.5
   H2O + UMP → Phosphate + Uridine  (cytosol)

48. Uridine kinase  ATPUridine, EC 2.7.1.213, 2.7.1.48
   ATP + Uridine → ADP + H+ + UMP  (cytosol)

49. UMP kinase, EC 2.7.4.14, 2.7.4.22, 2.7.4.4
   ATP + UMP ⇌ ADP + UDP  (cytosol)

50. Uridine kinase (GTP:Uridine), EC 2.7.1.48
   GTP + Uridine → GDP + H+ + UMP  (cytosol)

51. Insosine kinase, EC 2.7.1.73
   ATP + Inosine → ADP + H+ + IMP  (cytosol)

52. Ap4A synthetase, EC 2.7.7
   2 ATP + H+ → P1,P4-Bis(5'-adenosyl) tetraphosphate + Diphosphate  (cytosol)

53. Ap4A hydrolase, EC 3.6.1.41
   P1,P4-Bis(5'-adenosyl) tetraphosphate + H2O → 2 ADP + 2 H+  (cytosol)

54. ATP amine hydrolysis (spontaneous), EC 3.5.4.17, 3.5.4.18
   ATP + H2O + H+ → ITP + Ammonium  (cytosol)

55. Adentylate kinase (ITP)
   AMP + ITP ⇌ ADP + IDP  (cytosol)

56. Nucleoside-triphosphatase (ITP), EC 3.6.1.5
   H2O + ITP → H+ + IDP + Phosphate  (cytosol)

57. Nucleoside triphosphate pyrophosphorylase (itp), EC 3.6.1.-, 3.6.1.8, 3.6.1.9
   H2O + ITP → H+ + IMP + Diphosphate  (cytosol)

58. CMP nucleosidase, EC 3.2.2.10
   CMP + H2O → Cytosine + Alpha-D-Ribose 5-phosphate  (cytosol)

59. Cytosine deaminase, EC 3.5.4.1
   Cytosine + H2O + H+ → Ammonium + Uracil  (cytosol)

60. Cytidylate kinase (CMP), EC 2.7.4.14, 2.7.4.25
   ATP + CMP ⇌ ADP + CDP  (cytosol)

61. CDP phosphohydrolase, EC 3.6.1.5, 3.6.1.6
   CDP + H2O → CMP + H+ + Phosphate  (cytosol)

62. Nucleoside-diphosphate kinase (ATP:CDP), EC 2.7.4.6
   ATP + CDP ⇌ ADP + CTP  (cytosol)

63. Nucleoside-triphosphatase (CTP), EC 3.6.1.15, 3.6.1.5
   CTP + H2O → CDP + H+ + Phosphate  (cytosol)

64. Pyruvate kinase(4), EC 2.7.1.40
   CDP + H+ + Phosphoenolpyruvate → CTP + Pyruvate  (cytosol)

65. Nucleoside triphosphate pyrophosphorylase (ctp), EC 3.6.1.65, 3.6.1.8, 3.6.1.9
   CTP + H2O → CMP + H+ + Diphosphate  (cytosol)

66. Ribonucleoside triphosphate reductase  CTP, EC 1.17.4.2
   CTP + Reduced thioredoxin → DCTP + H2O + Oxidized thioredoxin  (cytosol)

67. DCTP deaminase, EC 3.5.4.13
   DCTP + H2O + H+ → DUTP + Ammonium  (cytosol)

68. DUTP diphosphatase, EC 3.6.1.-, 3.6.1.23, 3.6.1.9
   DUTP + H2O → DUMP + H+ + Diphosphate  (cytosol)

69. 5'-nucleotidase (dUMP), EC 3.1.3.5, 3.1.3.89
   DUMP + H2O → Deoxyuridine + Phosphate  (cytosol)

70. Deoxyuridine kinase (ATP:Deoxyuridine), EC 2.7.1.145, 2.7.1.21
   ATP + Deoxyuridine → ADP + DUMP + H+  (cytosol)

71. Thymidylate synthase, EC 2.1.1.45
   DUMP + 5,10-Methylenetetrahydrofolate → 7,8-Dihydrofolate + DTMP  (cytosol)

72. DTMP kinase, EC 2.7.4.12, 2.7.4.13, 2.7.4.9
   ATP + DTMP ⇌ ADP + DTDP  (cytosol)

73. Nucleoside-diphosphate kinase (ATP:dTDP), EC 2.7.4.6
   ATP + DTDP ⇌ ADP + DTTP  (cytosol)

74. Nucleoside triphosphate pyrophosphorylase (dttp), EC 3.6.1.19, 3.6.1.9
   DTTP + H2O → DTMP + H+ + Diphosphate  (cytosol)

75. 5'-nucleotidase (dTMP), EC 3.1.3.35, 3.1.3.5, 3.1.3.89
   DTMP + H2O → Phosphate + Thymidine  (cytosol)

76. Thymidine kinase (ATP:thymidine), EC 2.7.1.145, 2.7.1.21
   ATP + Thymidine → ADP + DTMP + H+  (cytosol)

77. RE2954
   DTDP + H+ + Phosphoenolpyruvate → DTTP + Pyruvate  (cytosol)

78. Uridylate kinase (dUMP), EC 2.7.4.13, 2.7.4.4, 2.7.4.9
   ATP + DUMP ⇌ ADP + DUDP  (cytosol)

79. Nucleoside-diphosphate kinase (ATP:dUDP), EC 2.7.4.6
   ATP + DUDP ⇌ ADP + DUTP  (cytosol)

80. Nucleoside-diphosphate kinase (ATP:dCDP), EC 2.7.4.6
   ATP + DCDP ⇌ ADP + DCTP  (cytosol)

81. Nucleoside triphosphate pyrophosphorylase (dctp), EC 3.6.1.12, 3.6.1.65, 3.6.1.9
   DCTP + H2O → DCMP + H+ + Diphosphate  (cytosol)

82. Cytidylate kinase (dCMP), EC 2.7.4.13, 2.7.4.14, 2.7.4.25
   ATP + DCMP ⇌ ADP + DCDP  (cytosol)

83. 5'-nucleotidase (dCMP), EC 3.1.3.5, 3.1.3.89
   DCMP + H2O → Deoxycytidine + Phosphate  (cytosol)

84. Deoxycytidine deaminase, EC 3.5.4.5
   Deoxycytidine + H2O + H+ → Deoxyuridine + Ammonium  (cytosol)

85. Ribonucleoside-triphosphate reductase (CTP) (flavodoxin)
   CTP + Flavodoxin (reduced) - obsolete → DCTP + Flavodoxin (oxidized) - obsolete + H2O  (cytosol)

86. Ribonucleoside-diphosphate reductase (CDP), EC 1.17.4.1
   CDP + Reduced thioredoxin → DCDP + H2O + Oxidized thioredoxin  (cytosol)

87. Ribonucleoside-diphosphate reductase (CDP) (glutaredoxin)
   CDP + Glutaredoxin (reduced) → DCDP + Glutaredoxin (oxidized) + H2O  (cytosol)

88. Diguanylate cyclase
   2 GTP → Cyclic diguanosine monophosphate + 2 Diphosphate  (cytosol)

89. GTP diphosphohydrolase, EC 3.6.1.5
   GTP + 2 H2O → GMP + 2 H+ + 2 Phosphate  (cytosol)

90. GTP amine hydrolysis (spontaneous)
   GTP + H2O + H+ → Ammonium + XTP  (cytosol)

91. Nucleoside triphosphate pyrophosphorylase (xtp), EC 3.6.1.-, 3.6.1.66
   H2O + XTP → H+ + Diphosphate + Xanthosine 5'-phosphate  (cytosol)

92. Guanylate cyclase, EC 4.6.1.1, 4.6.1.2
   GTP → 3',5'-Cyclic GMP + Diphosphate  (cytosol)

93. 3',5'-cyclic-nucleotide phosphodiesterase, EC 3.1.4.17, 3.1.4.35
   3',5'-Cyclic GMP + H2O → GMP + H+  (cytosol)

94. Linear diguanylate phosphodiesterase
   5-Phosphoguanylyl(3->5)guanosine + H2O → 2 GMP + H+  (cytosol)

95. Nucleoside diphosphatase  GDP, EC 3.6.1.42, 3.6.1.5, 3.6.1.6
   GDP + H2O → GMP + H+ + Phosphate  (cytosol)

96. Nucleoside diphosphatase  UDP, EC 3.1.3.2, 3.6.1.5, 3.6.1.6, 3.6.1.9
   H2O + UDP → H+ + Phosphate + UMP  (cytosol)

97. Nucleoside-diphosphate kinase (ATP:GDP), EC 2.7.4.6
   ATP + GDP ⇌ ADP + GTP  (cytosol)

98. Nucleoside-diphosphate kinase (ATP:UDP), EC 2.7.4.6
   ATP + UDP ⇌ ADP + UTP  (cytosol)

99. Nucleoside triphosphate pyrophosphorylase (utp), EC 3.6.1.8, 3.6.1.9
   H2O + UTP → H+ + Diphosphate + UMP  (cytosol)

100. Ribonucleoside triphosphate reductase  UTP, EC 1.17.4.2
   Reduced thioredoxin + UTP → DUTP + H2O + Oxidized thioredoxin  (cytosol)

101. Ribonucleoside-triphosphate reductase (UTP) (flavodoxin)
   Flavodoxin (reduced) - obsolete + UTP → DUTP + Flavodoxin (oxidized) - obsolete + H2O  (cytosol)

102. Nicotinate-nucleotide adenylyltransferase, EC 2.7.7.1, 2.7.7.18
   ATP + H+ + Nicotinate D-ribonucleotide ⇌ Deamino-NAD+ + Diphosphate  (cytosol)

103. 5'-nucleotidase (XMP), EC 3.1.3.5
   H2O + Xanthosine 5'-phosphate → Phosphate + Xanthosine  (periplasm)

104. 5'-nucleotidase (IMP), EC 3.1.3.5, 3.1.3.99
   H2O + IMP → Inosine + Phosphate  (periplasm)

105. 5'-nucleotidase (dIMP) (periplasm)
   DIMP C10H12N4O7P + H2O → Deoxyinosine + Phosphate  (periplasm)

106. 5'-nucleotidase (dUMP), EC 3.1.3.5, 3.1.3.89
   DUMP + H2O → Deoxyuridine + Phosphate  (periplasm)

107. 5'-nucleotidase (UMP), EC 3.1.3.5
   H2O + UMP → Phosphate + Uridine  (periplasm)

108. 5'-nucleotidase (dCMP), EC 3.1.3.5, 3.1.3.89
   DCMP + H2O → Deoxycytidine + Phosphate  (periplasm)

109. 5'-nucleotidase (CMP), EC 3.1.3.5, 3.1.3.91
   CMP + H2O → Cytidine + Phosphate  (cytosol)

110. Cytidine deaminase, EC 3.5.4.5
   Cytidine + H2O + H+ → Ammonium + Uridine  (cytosol)

111. ATP:cytidine 5'-phosphotransferase, EC 2.7.1.213, 2.7.1.48
   ATP + Cytidine → ADP + CMP + H+  (cytosol)

112. Cytidine kinase (GTP), EC 2.7.1.213, 2.7.1.48
   Cytidine + GTP → CMP + GDP + H+  (cytosol)

113. 5'-nucleotidase (CMP), EC 3.1.3.5, 3.1.3.91
   CMP + H2O → Cytidine + Phosphate  (periplasm)

114. 5'-nucleotidase (dTMP), EC 3.1.3.35, 3.1.3.5, 3.1.3.89
   DTMP + H2O → Phosphate + Thymidine  (periplasm)

115. 5'-nucleotidase (dAMP), EC 3.1.3.5, 3.1.3.89
   DAMP + H2O → Deoxyadenosine + Phosphate  (periplasm)

116. 5'-nucleotidase (AMP), EC 3.1.3.5
   AMP + H2O → Adenosine + Phosphate  (cytosol)

117. Adenosine deaminase, EC 3.5.4.4
   Adenosine + H2O + H+ → Inosine + Ammonium  (cytosol)

118. Adenosine kinase, EC 2.7.1.20, 2.7.1.74
   Adenosine + ATP → ADP + AMP + H+  (cytosol)

119. 5'-nucleotidase (AMP), EC 3.1.3.5
   AMP + H2O → Adenosine + Phosphate  (periplasm)

120. 5'-nucleotidase (dGMP), EC 3.1.3.5, 3.1.3.89
   DGMP + H2O → Deoxyguanosine + Phosphate  (periplasm)

121. 5'-nucleotidase (GMP), EC 3.1.3.5
   GMP + H2O → Guanosine + Phosphate  (periplasm)

122. Nucleoside-triphosphatase (GTP), EC 3.6.1.15, 3.6.1.5, 3.6.5.1, 3.6.5.2, 3.6.5.3, 3.6.5.4, 3.6.5.5, 3.6.5.6
   GTP + H2O → GDP + H+ + Phosphate  (cytosol)

123. Nucleoside-triphosphatase (GTP) (periplasm), EC 3.6.1.15, 3.6.1.5, 3.6.5.1, 3.6.5.2, 3.6.5.3, 3.6.5.4, 3.6.5.5, 3.6.5.6
   GTP + H2O → GDP + H+ + Phosphate  (periplasm)

124. Nucleoside triphosphate pyrophosphorylase (gtp), EC 3.6.1.-, 3.6.1.8, 3.6.1.9
   GTP + H2O → GMP + H+ + Diphosphate  (cytosol)

125. Nucleoside triphosphate pyrophosphorylase (atp), EC 3.6.1.8, 3.6.1.9
   ATP + H2O → AMP + H+ + Diphosphate  (cytosol)

126. Nucleoside triphosphate tripolyhydrolase
   GTP + H2O → Guanosine + Inorganic triphosphate  (cytosol)

127. Pyruvate kinase(2), EC 2.7.1.40
   H+ + Phosphoenolpyruvate + UDP → Pyruvate + UTP  (cytosol)

128. Pyruvate kinase(3), EC 2.7.1.40
   GDP + H+ + Phosphoenolpyruvate → GTP + Pyruvate  (cytosol)

129. Ribonucleoside-diphosphate reductase (ADP), EC 1.17.4.1
   ADP + Reduced thioredoxin → DADP + H2O + Oxidized thioredoxin  (cytosol)

130. Deoxyadenylate kinase, EC 2.7.4.11, 2.7.4.13, 2.7.4.3
   ATP + DAMP ⇌ ADP + DADP  (cytosol)

131. Nucleoside-diphosphate kinase (ATP:dADP), EC 2.7.4.6
   ATP + DADP ⇌ ADP + DATP  (cytosol)

132. DATP amine hydrolysis (spontaneous)
   DATP + H2O + H+ → DITP(4-) + Ammonium  (cytosol)

133. Nucleoside-triphosphatase (dITP)
   DITP(4-) + H2O → DIDP; 2'-deoxyinosine-5'-diphosphate(3-) + H+ + Phosphate  (cytosol)

134. Nucleoside triphosphate pyrophosphorylase (ditp), EC 3.6.1.-, 3.6.1.66
   DITP(4-) + H2O → DIMP C10H12N4O7P + H+ + Diphosphate  (cytosol)

135. 5'-nucleotidase (dIMP)
   DIMP C10H12N4O7P + H2O → Deoxyinosine + Phosphate  (cytosol)

136. Nucleoside triphosphate pyrophosphorylase (datp), EC 3.6.1.19, 3.6.1.9
   DATP + H2O → DAMP + H+ + Diphosphate  (cytosol)

137. 5'-nucleotidase (dAMP), EC 3.1.3.5, 3.1.3.89
   DAMP + H2O → Deoxyadenosine + Phosphate  (cytosol)

138. Deoxyadenosine deaminase, EC 3.5.4.4
   Deoxyadenosine + H2O + H+ → Deoxyinosine + Ammonium  (cytosol)

139. Ribonucleoside-diphosphate reductase (ADP) (glutaredoxin)
   ADP + Glutaredoxin (reduced) → DADP + Glutaredoxin (oxidized) + H2O  (cytosol)

140. Ribonucleoside-diphosphate reductase (GDP), EC 1.17.4.1
   GDP + Reduced thioredoxin → DGDP + H2O + Oxidized thioredoxin  (cytosol)

141. Deoxyguanylate kinase (dGMP:ATP), EC 2.7.4.12, 2.7.4.13, 2.7.4.8
   ATP + DGMP ⇌ ADP + DGDP  (cytosol)

142. Nucleoside-diphosphate kinase (ATP:dGDP), EC 2.7.4.6
   ATP + DGDP ⇌ ADP + DGTP  (cytosol)

143. Nucleoside triphosphate pyrophosphorylase (dgtp), EC 3.6.1.-, 3.6.1.19, 3.6.1.9
   DGTP + H2O → DGMP + H+ + Diphosphate  (cytosol)

144. 5'-nucleotidase (dGMP), EC 3.1.3.5, 3.1.3.89
   DGMP + H2O → Deoxyguanosine + Phosphate  (cytosol)

145. Nucleoside triphosphate tripolyhydrolase, EC 3.1.5.1
   DGTP + H2O → Deoxyguanosine + Inorganic triphosphate  (cytosol)

146. Ribonucleoside-diphosphate reductase (GDP) (glutaredoxin)
   GDP + Glutaredoxin (reduced) → DGDP + Glutaredoxin (oxidized) + H2O  (cytosol)

147. Ribonucleoside-diphosphate reductase (UDP), EC 1.17.4.1
   Reduced thioredoxin + UDP → DUDP + H2O + Oxidized thioredoxin  (cytosol)

148. Ribonucleoside-diphosphate reductase (UDP) (glutaredoxin)
   Glutaredoxin (reduced) + UDP → DUDP + Glutaredoxin (oxidized) + H2O  (cytosol)

149. Ribonucleoside triphosphate reductase  ATP, EC 1.17.4.2
   ATP + Reduced thioredoxin → DATP + H2O + Oxidized thioredoxin  (cytosol)

150. Ribonucleoside-triphosphate reductase (ATP) (flavodoxin)
   ATP + Flavodoxin (reduced) - obsolete → DATP + Flavodoxin (oxidized) - obsolete + H2O  (cytosol)

151. Ribonucleoside triphosphate reductase  GTP, EC 1.17.4.2
   GTP + Reduced thioredoxin → DGTP + H2O + Oxidized thioredoxin  (cytosol)

152. Ribonucleoside-triphosphate reductase (GTP) (flavodoxin)
   Flavodoxin (reduced) - obsolete + GTP → DGTP + Flavodoxin (oxidized) - obsolete + H2O  (cytosol)